# Taurine and hypotaurine metabolism - Bacillus anthracis Sterne
KEGG pathway bat00430
Organism: Bacillus anthracis Sterne (Prokaryotes > Bacteria > Bacilli > Bacillus)
Genes are placed on KEGG's reference pathway by orthology. The organism may not use every step.
Class: Metabolism > Metabolism of other amino acids

## Phosphate acetyltransferase-acetate kinase pathway, acetyl-CoA => acetate (module M00579, complete in this genome)
(1) Acetyl-CoA <=> Acetyl phosphate. Acetyl-CoA + Orthophosphate <=> CoA + Acetyl phosphate (R00230, EC 2.3.1.8). Catalysed by phosphate acetyltransferase: BAS5238.
(2) Acetyl phosphate <=> Acetate. ATP + Acetate <=> ADP + Acetyl phosphate (R00315, EC 2.7.2.1). Catalysed by acetate kinase: BAS4535.

## Further reactions
- L-Glutamate => 2-Oxoglutarate. L-Glutamate + NAD+ + H2O <=> 2-Oxoglutarate + Ammonia + NADH + H+ (R00243, EC 1.4.1.2). Catalysed by glutamate dehydrogenase: BAS1401.
- Taurine + Pyruvate <=> Sulfoacetaldehyde + L-Alanine (R05652, EC 2.6.1.77). Catalysed by taurine-pyruvate aminotransferase: BAS1519.
- L-Alanine <=> Pyruvate. L-Alanine + NAD+ + H2O <=> Pyruvate + Ammonia + NADH + H+ (R00396, EC 1.4.1.1). Catalysed by alanine dehydrogenase: BAS0561, BAS4521.

## Modules complete in this genome
- Phosphate acetyltransferase-acetate kinase pathway, acetyl-CoA => acetate (M00579)
